One subsystem of Carica_papaya_SEED_model (dengxiao01/model_contorl), a genome-scale metabolic model of Carica papaya: 3 reactions and 1 gene.
The model file names no subsystems; reactions are grouped by the subsystem or pathway that their identifiers have in BiGG, VMH, KEGG or MetaCyc, so a group may be only a fragment of its pathway.

reaction | equation | compartment | EC | gene rule | PMID
ATP:NADH 2'-phosphotransferase | ATP + NADH → NADPH + ADP + H+ | cytosol_0 | 2.7.1.86 | evm.model.supercontig_77.63 | -
ATP:NADH 2'-phosphotransferase | ATP + NADH → NADPH + ADP + H+ | peroxisome_0 | 2.7.1.86 | evm.model.supercontig_77.63 | -
RXN-7703 | H2O + NADPH ⇌ NADH + Phosphate | cytosol_0 | 3.1.3.- | unknown gene | -

Subsystem: NAD/NADH phosphorylation and dephosphorylation